Pyruvate metabolism in Chlamydia trachomatis L2b/Ams2
Subsystem of Path2Models BMID000000142821, a genome-scale metabolic model of Chlamydia trachomatis L2b/Ams2. It holds 23 reactions and 26 genes.
The model assigns no subsystems; reactions are grouped by the KEGG pathway of their KEGG reaction, so a group may be only a fragment of its pathway. Arrows are two-way because the pipeline did not curate directions.

reaction | equation | compartment | EC | gene rule | PMID
MNXR358_i: Acetyl-CoA:carbon-dioxide ligase (ADP-forming) | H(+) + malonyl-CoA(5-) + ADP + phosphate <-> acetyl-CoA(4-) + ATP + bicarbonate | intracellular | 6.4.1.2 | L2BAMS2_00125 or L2BAMS2_00126 or L2BAMS2_00270 or L2BAMS2_00298 | -
MNXR15075_i: acetyl-CoA:enzyme N6-(dihydrolipoyl)lysine S-acetyltransferase | dihydrolipoylprotein + acetyl-CoA(4-) <-> CoA + [Dihydrolipoyllysine-residue acetyltransferase] S-acetyldihydrolipoyllysine | intracellular | 2.3.1.12 | L2BAMS2_00252 or L2BAMS2_00250 or L2BAMS2_00251 or L2BAMS2_00584 | -
MNXR59470_i: R03270 | H(+) + [Dihydrolipoyllysine-residue acetyltransferase] S-acetyldihydrolipoyllysine + Thiamine diphosphate <-> 2-Hydroxyethyl-ThPP + Enzyme N6-(lipoyl)lysine | intracellular | 1.2.4.1 | L2BAMS2_00250 or L2BAMS2_00251 or L2BAMS2_00252 or L2BAMS2_00584 | -
MNXR59103_i: pyruvate:thiamin diphosphate acetaldehydetransferase (decarboxylating) | H(+) + H(+) + pyruvate + Thiamine diphosphate <-> CO(2) + 2-Hydroxyethyl-ThPP | intracellular | 1.2.4.1, 2.2.1.6, 4.1.1.1 | L2BAMS2_00250 or L2BAMS2_00251 or L2BAMS2_00252 or L2BAMS2_00584 or MetaCyc_GJU4_259_MONOMER or MetaCyc_GJU4_260_MONOMER or MetaCyc_GJU4_261_MONOMER | -
MNXR55831_i: GTP:oxaloacetate carboxy-lyase (adding GTP;phosphoenolpyruvate-forming) | H(+) + oxaloacetate + GTP <-> CO(2) + GDP(2-) + phosphoenolpyruvate | intracellular | 4.1.1.32 | L2BAMS2_00750 or MetaCyc_GJU4_751_MONOMER | -
MNXR57656_i: ITP:oxaloacetate carboxy-lyase (adding ITP; phosphoenolpyruvate-forming) | H(+) + CO(2) + phosphoenolpyruvate + IDP <-> ITP(3-) + oxaloacetate | intracellular | 4.1.1.32, 4.1.1.49 | L2BAMS2_00750 | -
MNXR3464_i: (S)-malate:NAD+ oxidoreductase | H(+) + NADH(2-) + oxaloacetate <-> NAD(+) + (S)-malate | intracellular | 1.1.1.299, 1.1.1.37, 1.1.1.38 | L2BAMS2_00389 | -
MNXR2338_i: (S)-malate hydro-lyase (fumarate-forming) | H2O + fumarate(2-) <-> (S)-malate | intracellular | 4.2.1.2 | L2BAMS2_00912 | -
MNXR3468_i: (S)-malate:NADP+ oxidoreductase | H(+) + oxaloacetate + NADPH <-> NADP(+) + (S)-malate | intracellular | 1.1.1.299, 1.1.1.82 | L2BAMS2_00389 or MetaCyc_GJU4_397_MONOMER | -
MNXR3470_i: (S)-malate:NAD+ oxidoreductase (decarboxylating) | NAD(+) + (S)-malate <-> NADH(2-) + CO(2) + pyruvate | intracellular | 1.1.1.38, 1.1.1.39, 1.1.1.40, 4.1.1.3 | MetaCyc_GJU4_397_MONOMER | -
MNXR56605_i: pyruvate:ferredoxin 2-oxidoreductase (CoA-acetylating) | H(+) + CO(2) + reduced ferredoxin + acetyl-CoA(4-) <-> CoA + oxidized ferredoxin + pyruvate | intracellular | 1.2.7.-, 1.2.7.1 | L2BAMS2_00250 or L2BAMS2_00251 or L2BAMS2_00252 or L2BAMS2_00584 | -
MNXR4545_i: ATP:pyruvate 2-O-phosphotransferase | pyruvate + ATP <-> H(+) + ADP + phosphoenolpyruvate | intracellular | 2.7.1.40 | L2BAMS2_00342 or L2BAMS2_00525 or MetaCyc_GJU4_351_MONOMER | -
MNXR15015_i: NTP:pyruvate O2-phosphotransferase | pyruvate + ribonucleoside triphosphate <-> ribonucleoside diphosphate + phosphoenolpyruvate | intracellular | 2.7.1.40 | L2BAMS2_00342 | -
MNXR4383_i: ATP:oxaloacetate carboxy-lyase (transphosphorylating;phosphoenolpyruvate-forming) | CO(2) + ADP + phosphoenolpyruvate <-> ATP + oxaloacetate | intracellular | 4.1.1.49 | L2BAMS2_00750 or MetaCyc_GJU4_751_MONOMER | -
MNXR4381_i: phosphate:oxaloacetate carboxy-lyase (adding phosphate;phosphoenolpyruvate-forming) | H(+) + oxaloacetate + phosphate <-> CO(2) + H2O + phosphoenolpyruvate | intracellular | 4.1.1.31 | L2BAMS2_00750 | -
MNXR3471_i: (S)-Malate:NADP+ oxidoreductase(oxaloacetate-decarboxylating) | CO(2) + pyruvate + NADPH <-> NADP(+) + (S)-malate | intracellular | 1.1.1.38, 1.1.1.39, 1.1.1.40, 4.1.1.3 | MetaCyc_GJU4_397_MONOMER | -
MNXR6073_i: diphosphate:oxaloacetate carboxy-lyase (transphosphorylating;phosphoenolpyruvate-forming) | CO(2) + phosphoenolpyruvate + phosphate <-> diphosphate(3-) + oxaloacetate | intracellular | 4.1.1.38 | MetaCyc_GJU4_751_MONOMER | -
MNXR4414_i: ATP:pyruvate,water phosphotransferase | H2O + pyruvate + ATP <-> 2 H(+) + AMP + phosphoenolpyruvate + phosphate | intracellular | 2.7.9.2 | L2BAMS2_00342 | -
MNXR4175_i: Acetyl-CoA:formate C-acetyltransferase | CoA + pyruvate <-> acetyl-CoA(4-) + formate | intracellular | 1.97.1.4, 2.3.1.54 | L2BAMS2_00250 or L2BAMS2_00251 or L2BAMS2_00252 or L2BAMS2_00584 | -
MNXR3212_i: (R)-Lactate:NAD+ oxidoreductase | H(+) + NADH(2-) + pyruvate <-> (R)-lactate + NAD(+) | intracellular | 1.1.1.28 | - | -
MNXR60456_i: enzyme N6-(dihydrolipoyl)lysine:NAD+ oxidoreductase | H(+) + NADH(2-) + Enzyme N6-(lipoyl)lysine <-> dihydrolipoylprotein + NAD(+) | intracellular | 1.8.1.4 | L2BAMS2_00584 or L2BAMS2_00056 or L2BAMS2_00057 or L2BAMS2_00414 or L2BAMS2_00351 or L2BAMS2_00250 or L2BAMS2_00251 or L2BAMS2_00252 | -
MNXR3215_i: (S)-Lactate:NAD+ oxidoreductase | H(+) + NADH(2-) + pyruvate <-> (S)-lactate + NAD(+) | intracellular | 1.1.1.27 | - | -
MNXR35686_i: Succinate:ubiquinone oxidoreductase | succinate(2-) + Ubiquinone <-> Ubiquinol + fumarate(2-) | intracellular | 1.3.5.1 | L2BAMS2_00618 or L2BAMS2_00619 or L2BAMS2_00620 | -